Cofactor and Prosthetic Group Biosynthesis in Escherichia coli str. K-12 substr. MG1655
Subsystem of m9-EX_fru_e:10.0-deletion_CraContext_Model (extrevaro/e-merlin), a genome-scale metabolic model of Escherichia coli str. K-12 substr. MG1655. It holds 187 reactions and 169 genes.
The model file names no subsystems; reactions are grouped by the subsystem or pathway that their identifiers have in BiGG, VMH, KEGG or MetaCyc, so a group may be only a fragment of its pathway.

reaction | equation | compartment | EC | gene rule | PMID
Acyl-carrier protein synthase | Apoprotein + CoA => Acyl carrier protein + H+ + Adenosine 3',5'-bisphosphate | cytosol | 2.7.8.7 | acpS or acpT | -
4-amino-4-deoxychorismate synthase | Chorismate + L-Glutamine => 4-amino-4-deoxychorismate + L-Glutamate | cytosol | 2.6.1.85 | pabB and pabA | -
4-aminobenzoate synthase | 4-amino-4-deoxychorismate => 4-Aminobenzoate + H+ + Pyruvate | cytosol | 4.1.3.38 | pabC | -
Dihydropteroate synthase | 4-Aminobenzoate + 6-hydroxymethyl-dihydropterin pyrophosphate => Dihydropteroate + Diphosphate | cytosol | 2.5.1.15 | folP | -
Dihydrofolate synthase | ATP C10H12N5O13P3 + Dihydropteroate + L-Glutamate => ADP C10H12N5O10P2 + 7,8-Dihydrofolate + H+ + Phosphate | cytosol | 6.3.2.12, 6.3.2.17 | folC | -
Dihydrofolate reductase | 7,8-Dihydrofolate + H+ + NADPH <=> NADP+ + 5,6,7,8-Tetrahydrofolate | cytosol | 1.5.1.3 | folA or folM | -
1-deoxy-D-xylulose 5-phosphate synthase | Glyceraldehyde 3-phosphate + H+ + Pyruvate => CO2 + 1-deoxy-D-xylulose 5-phosphate | cytosol | 2.2.1.7 | dxs | -
1-deoxy-D-xylulose reductoisomerase | 1-deoxy-D-xylulose 5-phosphate + H+ + NADPH => 2-C-methyl-D-erythritol 4-phosphate + NADP+ | cytosol | 1.1.1.267 | dxr | -
2-C-methyl-D-erythritol 4-phosphate cytidylyltransferase | 2-C-methyl-D-erythritol 4-phosphate + CTP C9H12N3O14P3 + H+ => 4-(cytidine 5'-diphospho)-2-C-methyl-D-erythritol + Diphosphate | cytosol | 2.7.7.60 | ispD | -
4-(cytidine 5'-diphospho)-2-C-methyl-D-erythritol kinase | 4-(cytidine 5'-diphospho)-2-C-methyl-D-erythritol + ATP C10H12N5O13P3 => 2-phospho-4-(cytidine 5'-diphospho)-2-C-methyl-D-erythritol + ADP C10H12N5O10P2 + H+ | cytosol | 2.7.1.148 | ispE | -
2-C-methyl-D-erythritol 2,4-cyclodiphosphate synthase | 2-phospho-4-(cytidine 5'-diphospho)-2-C-methyl-D-erythritol => 2-C-methyl-D-erythritol 2,4-cyclodiphosphate + CMP C9H12N3O8P | cytosol | 4.6.1.12 | ispF | -
2C-methyl-D-erythritol 2,4 cyclodiphosphate dehydratase | 2-C-methyl-D-erythritol 2,4-cyclodiphosphate + 2 Flavodoxin reduced + H+ => 2 Flavodoxin semi oxidized + 1-hydroxy-2-methyl-2-(E)-butenyl 4-diphosphate + H2O | cytosol | - | (fldA and ispG) or (ispG and fldB) | -
1-hydroxy-2-methyl-2-(E)-butenyl 4-diphosphate reductase (dmpp) | 1-hydroxy-2-methyl-2-(E)-butenyl 4-diphosphate + H+ + NADH => Dimethylallyl diphosphate + H2O + NAD+ | cytosol | 1.17.1.2 | ispH | -
Dimethylallyltranstransferase | Dimethylallyl diphosphate + Isopentenyl diphosphate => Geranyl diphosphate + Diphosphate | cytosol | 2.5.1.1 | ispA | -
Geranyltranstransferase | Geranyl diphosphate + Isopentenyl diphosphate => Farnesyl diphosphate + Diphosphate | cytosol | 2.5.1.10 | ispA | -
Heme O synthase | Farnesyl diphosphate + H2O + Protoheme C34H30FeN4O4 => Heme O C49H56FeN4O5 + Diphosphate | cytosol | 2.5.1.- | cyoE | -
Octaprenyl pyrophosphate synthase | Farnesyl diphosphate + 5 Isopentenyl diphosphate => All-trans-Octaprenyl diphosphate + 5 Diphosphate | cytosol | 2.5.1.90 | ispB | -
1,4-dihydroxy-2-naphthoate octaprenyltransferase | 1,4-Dihydroxy-2-naphthoate + H+ + All-trans-Octaprenyl diphosphate => 2-Demethylmenaquinol 8 + CO2 + Diphosphate | cytosol | 2.5.1.74 | menA | -
S-adenosylmethione:2-demthylmenaquinole methyltransferase (menaquinone 8) | 2-Demethylmenaquinol 8 + S-Adenosyl-L-methionine => S-Adenosyl-L-homocysteine + H+ + Menaquinol 8 | cytosol | 2.1.1.163 | ubiE | -
Hydroxybenzoate octaprenyltransferase | 4-Hydroxybenzoate + All-trans-Octaprenyl diphosphate => 3-Octaprenyl-4-hydroxybenzoate + Diphosphate | cytosol | 2.5.1.39 | ubiA | -
Octaprenyl-hydroxybenzoate decarboxylase | 3-Octaprenyl-4-hydroxybenzoate + H+ => 2-Octaprenylphenol + CO2 | cytosol | 4.1.1.98 | ubiX and ubiD | -
2-Octaprenylphenol hydroxylase | 2-Octaprenylphenol + 0.5 O2 => 2-Octaprenyl-6-hydroxyphenol | cytosol | - | ubiB | -
2-octaprenyl-6-hydroxyphenol methylase | 2-Octaprenyl-6-hydroxyphenol + S-Adenosyl-L-methionine => 2-Octaprenyl-6-methoxyphenol + S-Adenosyl-L-homocysteine + H+ | cytosol | 2.1.1.222 | ubiG | -
2-octaprenyl-6-methoxyphenol hydroxylase | 2-Octaprenyl-6-methoxyphenol + 0.5 O2 => 2-Octaprenyl-6-methoxy-1,4-benzoquinol | cytosol | - | ubiH | -
2-Octaprenyl-6-methoxy-benzoquinol methylase | 2-Octaprenyl-6-methoxy-1,4-benzoquinol + S-Adenosyl-L-methionine => 2-Octaprenyl-3-methyl-6-methoxy- 1,4-benzoquinol + S-Adenosyl-L-homocysteine + H+ | cytosol | 2.1.1.201 | ubiE | -
2-Octaprenyl-3-methyl-6-methoxy-1,4-benzoquinol hydroxylase | 2-Octaprenyl-3-methyl-6-methoxy- 1,4-benzoquinol + 0.5 O2 => 2-Octaprenyl-3-methyl-5-hydroxy-6-methoxy-1,4-benzoquinol | cytosol | - | ubiF | -
3-Dimethylubiquinonol 3-methyltransferase | 2-Octaprenyl-3-methyl-5-hydroxy-6-methoxy-1,4-benzoquinol + S-Adenosyl-L-methionine => S-Adenosyl-L-homocysteine + H+ + Ubiquinol-8 | cytosol | 2.1.1.64 | ubiG | -
Undecaprenyl diphosphate synthase | Farnesyl diphosphate + 8 Isopentenyl diphosphate => 8 Diphosphate + Undecaprenyl diphosphate | cytosol | 2.5.1, 2.5.1.31, 2.5.1. | ispU | -
1-hydroxy-2-methyl-2-(E)-butenyl 4-diphosphate reductase (ipdp) | 1-hydroxy-2-methyl-2-(E)-butenyl 4-diphosphate + H+ + NADH => H2O + Isopentenyl diphosphate + NAD+ | cytosol | 1.17.1.2 | ispH | -
Pyridoxine 5'-phosphate synthase | 1-deoxy-D-xylulose 5-phosphate + NAD+ + O-Phospho-4-hydroxy-L-threonine => CO2 + 2 H2O + H+ + NADH + Pyridoxine 5'-phosphate + Phosphate | cytosol | - | pdxA and pdxJ | -
Pyridoxine 5'-phosphate oxidase (anaerboic | NAD+ + Pyridoxine 5'-phosphate => H+ + NADH + Pyridoxal 5'-phosphate | cytosol | - | - | -
D-alanine transaminase | D-Alanine + Pyridoxal 5'-phosphate => Pyridoxamine 5'-phosphate + Pyruvate | cytosol | - | ltaE or glyA | -
Pyridoxamine 5'-phosphate oxidase | H2O + O2 + Pyridoxamine 5'-phosphate => Hydrogen peroxide + Ammonium + Pyridoxal 5'-phosphate | cytosol | 1.4.3.5 | pdxH | -
Alanine transaminase | L-Alanine + Pyridoxal 5'-phosphate => Pyridoxamine 5'-phosphate + Pyruvate | cytosol | - | ltaE or glyA | -
Pyridoxal 5-phosphate phosphatase | H2O + Pyridoxal 5'-phosphate => Phosphate + Pyridoxal | cytosol | 3.1.3.74 | cof or ybhA or yigL | -
Pyridoxal kinase | ATP C10H12N5O13P3 + Pyridoxal => ADP C10H12N5O10P2 + H+ + Pyridoxal 5'-phosphate | cytosol | 2.7.1.35 | pdxY or pdxK | -
Pyridoxine 5'-phosphate oxidase | O2 + Pyridoxine 5'-phosphate => Hydrogen peroxide + Pyridoxal 5'-phosphate | cytosol | 1.4.3.5 | pdxH | -
Thiazole phosphate synthesis | ATP C10H12N5O13P3 + Dehydroglycine + 1-deoxy-D-xylulose 5-phosphate + H+ + IscS with bound sulfur + NADPH => 4-Methyl-5-(2-phosphoethyl)-thiazole + AMP C10H12N5O7P + CO2 + 2 H2O + IscS sulfur acceptor protein + NADP+ + Diphosphate | cytosol | - | thiI and iscS and thiH and thiF and thiS | -
Thiamine-phosphate diphosphorylase | 2-Methyl-4-amino-5-hydroxymethylpyrimidine diphosphate + 4-Methyl-5-(2-phosphoethyl)-thiazole + H+ => Diphosphate + Thiamin monophosphate | cytosol | 2.5.1.3 | thiE | -
Thiamine-phosphate kinase | ATP C10H12N5O13P3 + Thiamin monophosphate => ADP C10H12N5O10P2 + Thiamine diphosphate | cytosol | 2.7.4.16 | thiL | -
Thiamin pyrophosphatase | H2O + Thiamine diphosphate => H+ + Phosphate + Thiamin monophosphate | cytosol | 3.6.1, 3.6.1.-, 3.6.1.15 | nudJ | -
ISC Cysteine desulfuration | L-Cysteine + IscS sulfur acceptor protein => L-Alanine + IscS with bound sulfur | cytosol | - | iscS | -
8-amino-7-oxononanoate synthase | L-Alanine + Pimeloyl-[acyl-carrier protein] => 8-Amino-7-oxononanoate + Acyl carrier protein + CO2 | cytosol | 2.3.1.47 | bioF | -
Adenosylmethionine-8-amino-7-oxononanoate transaminase | 8-Amino-7-oxononanoate + S-Adenosyl-L-methionine <=> S-Adenosyl-4-methylthio-2-oxobutanoate + 7,8-Diaminononanoate | cytosol | 2.6.1.62 | bioA | -
Dethiobiotin synthase | ATP C10H12N5O13P3 + CO2 + 7,8-Diaminononanoate => ADP C10H12N5O10P2 + Dethiobiotin + 3 H+ + Phosphate | cytosol | 6.3.3.3 | bioD | -
Biotin synthase | [2Fe-2S] iron-sulfur cluster + S-Adenosyl-L-methionine + Dethiobiotin => [2Fe-1S] desulfurated iron-sulfur cluster + Biotin + 5'-Deoxyadenosine + H+ + L-Methionine | cytosol | - | bioB | -
ISC [2Fe-2S] regeneration | [2Fe-1S] desulfurated iron-sulfur cluster + IscS with bound sulfur + IscU scaffold protein => 4 H+ + IscS sulfur acceptor protein + IscU with bound [2Fe-2S] cluster | cytosol | - | iscU and iscS | -
ISC [2Fe-2S] Synthesis II | FADH2 + 2 Fe2+ + 2 IscS with bound sulfur + IscU with bound [2Fe-2S] cluster => FAD + 6 H+ + 2 IscS sulfur acceptor protein + IscU with two bound [2Fe-2S] clusters | cytosol | - | iscU and iscS and cyaY | -
ISC [4Fe-4S] Reduction | FADH2 + 2 H+ + IscU with two bound [2Fe-2S] clusters => FAD + IscU with bound [4Fe-4S] cluster | cytosol | - | iscU | -
ISC [4Fe-4S] Transfer | 4 H+ + IscU with bound [4Fe-4S] cluster => [4Fe-4S] iron-sulfur cluster + IscU scaffold protein | cytosol | - | iscA and iscU | -
Iron-sulfur cluster damage (peroxide, spontaneous) | 2 [4Fe-4S] iron-sulfur cluster + Hydrogen peroxide + 2 H+ => 2 [3Fe-4S] damaged iron-sulfur cluster + 2 Iron (Fe3+) + 2 H2O | cytosol | - | none (spontaneous) | -
Iron-sulfur cluster repair | [3Fe-4S] damaged iron-sulfur cluster + Fe2+ => [4Fe-4S] iron-sulfur cluster | cytosol | - | ytfE | -
Lipoate synthase | [4Fe-4S] iron-sulfur cluster + 2 S-Adenosyl-L-methionine + H+ + NAD+ + Octanoate (protein bound) => [2Fe-2S] iron-sulfur cluster + 2 5'-Deoxyadenosine + 2 Fe2+ + Lipoate (protein bound) + 2 L-Methionine + NADH | cytosol | - | lipA | -
5'-deoxyadenosine nuclosidase | 5'-Deoxyadenosine + H2O => 5'-deoxyribose + Adenine | cytosol | - | mtn | -
Ferrochelatase | Fe2+ + Protoporphyrin => 2 H+ + Protoheme C34H30FeN4O4 | cytosol | 4.99.1.1 | hemH | -
ISC [2Fe-2S] Synthesis | FADH2 + 2 Fe2+ + 2 IscS with bound sulfur + IscU scaffold protein => FAD + 6 H+ + 2 IscS sulfur acceptor protein + IscU with bound [2Fe-2S] cluster | cytosol | - | iscU and iscS and cyaY | -
ISC [2Fe-2S] Transfer | 4 H+ + IscU with bound [2Fe-2S] cluster => [2Fe-2S] iron-sulfur cluster + IscU scaffold protein | cytosol | - | iscA and iscU | -
Sirohydrochlorin ferrochelatase | Fe2+ + Sirohydrochlorin => 3 H+ + Siroheme C42H36FeN4O16 | cytosol | 4.99.1.4 | cysG | -
Fe(III) reduction | FADH2 + 2 Iron (Fe3+) => FAD + 2 Fe2+ + 2 H+ | cytosol | - | fre | -
SUF [2Fe-2S] regeneration | [2Fe-1S] desulfurated iron-sulfur cluster + ATP C10H12N5O13P3 + H2O + SufBCD scaffold complex + SufSE with bound sulfur => ADP C10H12N5O10P2 + 5 H+ + Phosphate + SufBCD with bound [2Fe-2S] cluster + SufSE sulfur acceptor complex | cytosol | - | sufE and sufS and sufD and sufC and sufB | -
SUF [2Fe-2S] Transfer | 4 H+ + SufBCD with bound [2Fe-2S] cluster => [2Fe-2S] iron-sulfur cluster + SufBCD scaffold complex | cytosol | - | sufD and sufC and sufB and sufA | -
SUF Cysteine desulfuration | L-Cysteine + SufSE sulfur acceptor complex => L-Alanine + SufSE with bound sulfur | cytosol | - | sufE and sufS | -
MoaD sulfuration (nadh, assumed) | IscS with bound sulfur + MoaD Protein with bound AMP + NADH => AMP C10H12N5O7P + IscS sulfur acceptor protein + MoaD Protein with thiocarboxylate + NAD+ | cytosol | - | moaD and iscS | -
Molybdopterin synthase | Cyclic pyranopterin monophosphate + Copper + 2 MoaD Protein with thiocarboxylate => 5 H+ + 2 MoaD Protein with carboxylate + Molybdopterin | cytosol | - | moaD and moaE | -
Molybdopterin synthase sulfurylase | ATP C10H12N5O13P3 + H+ + MoaD Protein with carboxylate => MoaD Protein with bound AMP + Diphosphate | cytosol | - | moeB | -
Molybdopterin adenylyltransferase | ATP C10H12N5O13P3 + H+ + Molybdopterin => Adenylated molybdopterin + Diphosphate | cytosol | 2.7.7.75 | mog | -
Bis-molybdenum cofactor synthase | Molybdenum cofactor + Adenylated molybdopterin => AMP C10H12N5O7P + Bis-molybdenum cofactor + Copper | cytosol | - | moeA | -
Bis-molybdopterin guanine dinucleotide synthase (single GDP) | Bis-molybdenum cofactor + GTP C10H12N5O14P3 + H+ => Bis-molybdopterin mono-guanine dinucleotide + Diphosphate | cytosol | - | mobA or (mobB and mobA) | -
Bis-molybdopterin guanine dinucleotide synthase | Bis-molybdopterin mono-guanine dinucleotide + GTP C10H12N5O14P3 + H+ => Bis-molybdopterin guanine dinucleotide + Diphosphate | cytosol | - | mobA or (mobB and mobA) | -
Tungsten bispterin cofactor synthase | Adenylated molybdopterin + Tungsten binding cofactor => AMP C10H12N5O7P + Tungsten bispterin cofactor + Copper | cytosol | - | moeA | -
Tungsten bispterin guanine dinucleotide synthase (single GDP) | Tungsten bispterin cofactor + GTP C10H12N5O14P3 + H+ => Tungsten bispterin cofactor mono-guanine dinucleotide + Diphosphate | cytosol | - | mobA or (mobB and mobA) | -
Tungsten bispterin guanine dinucleotide synthase | Tungsten bispterin cofactor mono-guanine dinucleotide + GTP C10H12N5O14P3 + H+ => Tungsten bispterin cofactor guanine dinucleotide + Diphosphate | cytosol | - | mobA or (mobB and mobA) | -
Molybdenum cofactor synthase | 2 H+ + Molybdate + Adenylated molybdopterin => AMP C10H12N5O7P + Copper + H2O + Molybdenum cofactor | cytosol | - | moeA | -
Molybdopterin cytidine dinucleotide synthase | CTP C9H12N3O14P3 + H+ + Molybdenum cofactor => Molybdopterin cytosine dinucleotide + Diphosphate | cytosol | - | mocA | -
Molybdopterin guanine dinucleotide synthase | GTP C10H12N5O14P3 + H+ + Molybdenum cofactor => Molybdopterin guanine dinucleotide + Diphosphate | cytosol | - | mobA or (mobB and mobA) | -
Tungsten pterin cofactor synthase | 2 H+ + Adenylated molybdopterin + Tungstate => AMP C10H12N5O7P + Copper + H2O + Tungsten binding cofactor | cytosol | - | moeA | -
Gamma-glutamylcysteine synthetase | ATP C10H12N5O13P3 + L-Cysteine + L-Glutamate => ADP C10H12N5O10P2 + Gamma-L-Glutamyl-L-cysteine + H+ + Phosphate | cytosol | 6.3.2.2 | gshA | -
Glutathione synthetase | ATP C10H12N5O13P3 + Gamma-L-Glutamyl-L-cysteine + Glycine => ADP C10H12N5O10P2 + Reduced glutathione + H+ + Phosphate | cytosol | 6.3.2.3 | gshB | -
Glutathione oxidoreductase | Oxidized glutathione + H+ + NADPH <=> 2 Reduced glutathione + NADP+ | cytosol | 1.8.1.7 | gor | -
Glutamyl-tRNA synthetase | ATP C10H12N5O13P3 + L-Glutamate + TRNA (Glu) => AMP C10H12N5O7P + L-Glutamyl-tRNA(Glu) + Diphosphate | cytosol | 6.1.1, 6.1.1.17, 6.1.1.24 | gltX | -
Glutamyl-tRNA reductase | L-Glutamyl-tRNA(Glu) + H+ + NADPH => L-Glutamate 1-semialdehyde + NADP+ + TRNA (Glu) | cytosol | 1.2.1.70 | hemA | -
Glutamate-1-semialdehyde aminotransferase | L-Glutamate 1-semialdehyde <=> 5-Amino-4-oxopentanoate | cytosol | 5.4.3.8 | hemL | -
Porphobilinogen synthase | 2 5-Amino-4-oxopentanoate => 2 H2O + H+ + Porphobilinogen | cytosol | 4.2.1.24 | hemB | -
Hydroxymethylbilane synthase | H2O + 4 Porphobilinogen => Hydroxymethylbilane + 4 Ammonium | cytosol | 2.5.1.61, 4.3.1.8 | hemC | -
Uroporphyrinogen-III synthase | Hydroxymethylbilane => H2O + Uroporphyrinogen III | cytosol | 4.2.1.75 | hemD | -
Uroporphyrinogen methyltransferase | 2 S-Adenosyl-L-methionine + Uroporphyrinogen III => 2 S-Adenosyl-L-homocysteine + Dihydrosirohydrochlorin + H+ | cytosol | 2.1.1.107 | cysG or hemX | -
Sirohydrochlorin dehydrogenase (NAD) | Dihydrosirohydrochlorin + NAD+ => H+ + NADH + Sirohydrochlorin | cytosol | 1.3.1.76 | cysG | -
Uroporphyrinogen decarboxylase (uroporphyrinogen III) | 4 H+ + Uroporphyrinogen III => 4 CO2 + Coproporphyrinogen III | cytosol | 4.1.1.37 | hemE | -
Coproporphyrinogen oxidase (O2 required) | Coproporphyrinogen III + 2 H+ + O2 => 2 CO2 + 2 H2O + Protoporphyrinogen IX | cytosol | 1.3.3.3 | hemF | -
Protoporphyrinogen oxidase (aerobic) | 1.5 O2 + Protoporphyrinogen IX => 3 H2O + Protoporphyrin | cytosol | 1.3.3.4 | hemG | -
O-Phospho-4-hydroxy-L-threonine:2-oxoglutarate aminotransferase | L-Glutamate + 2-Oxo-3-hydroxy-4-phosphobutanoate <=> 2-Oxoglutarate + O-Phospho-4-hydroxy-L-threonine | cytosol | 2.6.1.52 | serC | -
2-succinyl-5-enolpyruvyl-6-hydroxy-3-cyclohexene-1-carboxylate synthase | 2-Oxoglutarate + H+ + Isochorismate => 2-succinyl-5-enolpyruvyl-6-hydroxy-3-cyclohexene-1-carboxylate + CO2 | cytosol | 2.2.1.9 | menD | -
2-succinyl-6-hydroxy-2,4-cyclohexadiene 1-carboxylate synthase | 2-succinyl-5-enolpyruvyl-6-hydroxy-3-cyclohexene-1-carboxylate => 2-Succinyl-6-hydroxy-2,4-cyclohexadiene-1-carboxylate + Pyruvate | cytosol | 4.2.99.20 | menH | -
O-succinylbenzoate-CoA synthase | 2-Succinyl-6-hydroxy-2,4-cyclohexadiene-1-carboxylate => H2O + O-Succinylbenzoate | cytosol | 4.2.1.113 | menC | -
O-succinylbenzoate-CoA ligase | ATP C10H12N5O13P3 + CoA + O-Succinylbenzoate => AMP C10H12N5O7P + Diphosphate + O-Succinylbenzoyl-CoA | cytosol | 6.2.1.26 | menE | -
1,4-dihydroxy-2-napthoyl-CoA synthase | H+ + O-Succinylbenzoyl-CoA => 1,4-dihydroxy-2-napthoyl-CoA + H2O | cytosol | - | menB | -
1,4-dihydroxy-2-napthoyl-CoA thioesterase | 1,4-dihydroxy-2-napthoyl-CoA + H2O => CoA + 1,4-Dihydroxy-2-naphthoate + H+ | cytosol | - | ybgC | -
4-Hydroxy-L-threonine synthase | H2O + O-Phospho-4-hydroxy-L-threonine => 4-Hydroxy-L-threonine + Phosphate | cytosol | 4.2.3, 4.2.3.1 | thrC | -
4-amino-2-methyl-5-phosphomethylpyrimidine synthetase | 5-amino-1-(5-phospho-D-ribosyl)imidazole + H2O + NAD+ => 4-Amino-2-methyl-5-phosphomethylpyrimidine + 2 Formate + 3 H+ + NADH | cytosol | - | thiC | -
Phosphomethylpyrimidine kinase | 4-Amino-2-methyl-5-phosphomethylpyrimidine + ATP C10H12N5O13P3 => 2-Methyl-4-amino-5-hydroxymethylpyrimidine diphosphate + ADP C10H12N5O10P2 | cytosol | 2.7.4.7 | thiD | -
2-Methyl-4-amino-5-hydroxymethylpyrimidine diphosphatase | 2-Methyl-4-amino-5-hydroxymethylpyrimidine diphosphate + H2O => 4-Amino-2-methyl-5-phosphomethylpyrimidine + H+ + Phosphate | cytosol | - | cof or nudJ | -
Aspartate 1-decarboxylase | L-Aspartate + H+ => Beta-Alanine + CO2 | cytosol | 4.1.1.11, 4.1.1.15 | panD | -
Pantothenate synthase | Beta-Alanine + ATP C10H12N5O13P3 + (R)-Pantoate => AMP C10H12N5O7P + H+ + (R)-Pantothenate + Diphosphate | cytosol | 6.3.2.1 | panC | -
Pantothenate kinase | ATP C10H12N5O13P3 + (R)-Pantothenate => D-4'-Phosphopantothenate + ADP C10H12N5O10P2 + H+ | cytosol | 2.7.1.33 | coaA | -
Phosphopantothenate-cysteine ligase | D-4'-Phosphopantothenate + CTP C9H12N3O14P3 + L-Cysteine => N-((R)-4-Phosphopantothenoyl)-L-cysteine + CMP C9H12N3O8P + H+ + Diphosphate | cytosol | 6.3.2.5 | dfp | -
Phosphopantothenoylcysteine decarboxylase | N-((R)-4-Phosphopantothenoyl)-L-cysteine + H+ => CO2 + Pantetheine 4'-phosphate | cytosol | 4.1.1.36 | dfp | -
Pantetheine-phosphate adenylyltransferase | ATP C10H12N5O13P3 + H+ + Pantetheine 4'-phosphate => Dephospho-CoA + Diphosphate | cytosol | 2.7.7.3 | coaD | -
Dephospho-CoA kinase | ATP C10H12N5O13P3 + Dephospho-CoA => ADP C10H12N5O10P2 + CoA + H+ | cytosol | 2.7.1.24 | coaE | -
Triphosphoribosyl-dephospho-CoA synthase | ATP C10H12N5O13P3 + Dephospho-CoA => 2'-(5''-triphosphoribosyl)-3'-dephospho-CoA + Adenine | cytosol | 2.4.2.52 | citG | -
L-aspartate oxidase | L-Aspartate + Ubiquinone-8 => H+ + Iminoaspartate + Ubiquinol-8 | cytosol | - | nadB | -
Quinolinate synthase | Dihydroxyacetone phosphate + Iminoaspartate => 2 H2O + Phosphate + Quinolinate | cytosol | 2.5.1.72 | nadA | -
Nicotinate-nucleotide diphosphorylase (carboxylating) | 2 H+ + 5-Phospho-alpha-D-ribose 1-diphosphate + Quinolinate => CO2 + Nicotinate D-ribonucleotide + Diphosphate | cytosol | 2.4.2.19 | nadC | -
Nicotinate-nucleotide dimethylbenzimidazole phosphoribosyltransferase | 5,6-Dimethylbenzimidazole + Nicotinate D-ribonucleotide => N1-(5-Phospho-alpha-D-ribosyl)-5,6-dimethylbenzimidazole + H+ + Nicotinate | cytosol | 2.4.2.21 | cobT | -
Cobinamide adenyltransferase | ATP C10H12N5O13P3 + Cobinamide + H+ <=> Adenosyl cobinamide + Inorganic triphosphate | cytosol | 2.5.1.17 | btuR | -
Adenosyl cobinamide kinase | Adenosyl cobinamide + ATP C10H12N5O13P3 => Adenosyl cobinamide phosphate + ADP C10H12N5O10P2 + H+ | cytosol | 2.7.1.156 | cobU | -
Adenosyl cobinamide phosphate guanyltransferase | Adenosyl cobinamide phosphate + GTP C10H12N5O14P3 + H+ => Adenosine-GDP-cobinamide + Diphosphate | cytosol | 2.7.7.62 | cobU | -
Adenosylcobalamin 5'-phosphate synthase | Adenosine-GDP-cobinamide + N1-(alpha-D-ribosyl)-5,6-dimethylbenzimidazole => Adenosylcobalamin + GMP C10H12N5O8P + H+ | cytosol | 2.7.8.26 | cobS | -
Cob(I)alamin adenosyltransferase | ATP C10H12N5O13P3 + Cob(I)alamin + H+ <=> Adenosylcobalamin + Inorganic triphosphate | cytosol | 2.5.1.17 | btuR | -
7-cyano-7-carbaguanine synthase | ATP C10H12N5O13P3 + 7-deaza-7-carboxyguanine + Ammonium => ADP C10H12N5O10P2 + H2O + H+ + Phosphate + 7-cyano-7-carbaguanine | cytosol | 6.3.4.20 | queC | -
7-cyano-7-deazaguanine reductase | 3 H+ + 2 NADPH + 7-cyano-7-carbaguanine => 2 NADP+ + 7-aminomethyl-7-deazaguanine | cytosol | 1.7.1.13 | queF | -
Biotin sulfoxide reductase | D-biotin d-sulfoxide + H+ + NADH => Biotin + H2O + NAD+ | cytosol | - | bisC | -
Biotin sulfoxide reductase | D-biotin d-sulfoxide + H+ + NADPH => Biotin + H2O + NADP+ | cytosol | 1.-.-.- | bisC | -
Chorismate pyruvate lyase | Chorismate => 4-Hydroxybenzoate + Pyruvate | cytosol | 4.1.3.40 | ubiC | -
Cyclic pyranopterin monophosphate synthase | GTP C10H12N5O14P3 + H2O => Cyclic pyranopterin monophosphate + Diphosphate | cytosol | 4.1.99.18 | moaA and moaC | -
3,4-Dihydroxy-2-butanone-4-phosphate synthase | D-Ribulose 5-phosphate => 3,4-dihydroxy-2-butanone 4-phosphate + Formate + H+ | cytosol | 4.1.99.12 | ribB | -
Riboflavin synthase | 4-(1-D-Ribitylamino)-5-aminouracil + 3,4-dihydroxy-2-butanone 4-phosphate => 6,7-Dimethyl-8-(1-D-ribityl)lumazine + 2 H2O + Phosphate | cytosol | 2.5.1.78, 2.5.1.9 | ribC | -
Riboflavin synthase | 2 6,7-Dimethyl-8-(1-D-ribityl)lumazine => 4-(1-D-Ribitylamino)-5-aminouracil + Riboflavin C17H20N4O6 | cytosol | 2.5.1.9 | ribE | -
Flavin reductase | H+ + NADPH + Riboflavin C17H20N4O6 => NADP+ + Reduced riboflavin | cytosol | 1.5.1.30, 1.5.1.41 | fre or (cysI and cysJ) | -
Flavin reductase (NAD) | H+ + NADH + Riboflavin C17H20N4O6 => NAD+ + Reduced riboflavin | cytosol | 1.5.1.36, 1.5.1.41 | fre | -
Riboflavin kinase | ATP C10H12N5O13P3 + Riboflavin C17H20N4O6 => ADP C10H12N5O10P2 + FMN C17H19N4O9P + H+ | cytosol | 2.7.1.26 | ribF | -
FMN adenylyltransferase | ATP C10H12N5O13P3 + FMN C17H19N4O9P + H+ => FAD + Diphosphate | cytosol | 2.7.7.2 | ribF | -
FMN reductase | FMN C17H19N4O9P + H+ + NADH => Reduced FMN + NAD+ | cytosol | 1.5.1.-, 1.5.1.36, 1.5.1.39 | ssuE or fre | -
FMN reductase | FMN C17H19N4O9P + H+ + NADPH => Reduced FMN + NADP+ | cytosol | 1.5.1.-, 1.5.1.38, 1.5.1.39 | ssuE or fre or (cysI and cysJ) | -
1-Deoxy-D-xylulose kinase | ATP C10H12N5O13P3 + 1-deoxy-D-xylulose => ADP C10H12N5O10P2 + 1-deoxy-D-xylulose 5-phosphate + H+ | cytosol | 2.7.1 | xylB | -
Erythrose 4-phosphate dehydrogenase | D-Erythrose 4-phosphate + H2O + NAD+ <=> 4-Phospho-D-erythronate + 2 H+ + NADH | cytosol | 1.2.1.72 | gapA or epd | -
Erythronate 4-phosphate (4per) dehydrogenase | 4-Phospho-D-erythronate + NAD+ <=> H+ + NADH + 2-Oxo-3-hydroxy-4-phosphobutanoate | cytosol | 1.1.1.290 | pdxB | -
FAD reductase | FAD + H+ + NADH => FADH2 + NAD+ | cytosol | 1.5.1.36, 1.5.1.37, 1.5.1.45 | fre | -
GDP diphosphokinase | ATP C10H12N5O13P3 + GDP C10H12N5O11P2 => AMP C10H12N5O7P + H+ + Guanosine 3',5'-bis(diphosphate) | cytosol | 2.7.6.5 | relA or spoT | -
GTP diphosphokinase | ATP C10H12N5O13P3 + GTP C10H12N5O14P3 => AMP C10H12N5O7P + Guanosine 3'-diphosphate 5'-triphosphate + H+ | cytosol | 2.7.6.5 | relA | -
Hydroxyethylthiazole kinase | 4-Methyl-5-(2-hydroxyethyl)-thiazole + ATP C10H12N5O13P3 => 4-Methyl-5-(2-phosphoethyl)-thiazole + ADP C10H12N5O10P2 + H+ | cytosol | 2.7.1.50 | thiM | -
Hydroxymethylpyrimidine kinase (ATP) | 4-Amino-5-hydroxymethyl-2-methylpyrimidine + ATP C10H12N5O13P3 => 4-Amino-2-methyl-5-phosphomethylpyrimidine + ADP C10H12N5O10P2 + H+ | cytosol | 2.7.1.49 | thiD or pdxK | -
Glutathione hydralase (periplasmic) | Reduced glutathione + H2O => Cys Gly C5H10N2O3S + L-Glutamate | periplasm | 3.4.19, 3.4.19.13 | ggt | -
GTP cyclohydrolase I | GTP C10H12N5O14P3 + H2O => 2-Amino-4-hydroxy-6-(erythro-1,2,3-trihydroxypropyl)dihydropteridine triphosphate + Formate + H+ | cytosol | 3.5.4.16 | folE | -
Dihydroneopterin triphosphate pyrophosphatase | 2-Amino-4-hydroxy-6-(erythro-1,2,3-trihydroxypropyl)dihydropteridine triphosphate + H2O => Dihydroneopterin monophosphate + H+ + Diphosphate | cytosol | 3.6.1.67 | mutT or nudB | -
Dihydroneopterin monophosphate dephosphorylase | Dihydroneopterin monophosphate + H2O => Dihydroneopterin + Phosphate | cytosol | 3.6.1, 3.6.1.- | - | -
Dihydroneopterin aldolase reversible | Dihydroneopterin <=> 6-hydroxymethyl dihydropterin + Glycolaldehyde | cytosol | 4.1.2.25 | folB | -
6-hydroxymethyl-dihydropterin pyrophosphokinase | 6-hydroxymethyl dihydropterin + ATP C10H12N5O13P3 => 6-hydroxymethyl-dihydropterin pyrophosphate + AMP C10H12N5O7P + H+ | cytosol | 2.7.6.3 | folK | -
Dihydroneopterin epimerase | Dihydroneopterin <=> Dihydromonapterin | cytosol | - | folB | -
Dihydromonapterin reductase | Dihydromonapterin + H+ + NADPH => NADP+ + Tetrahydromonapterin | cytosol | - | folM | -
GTP cyclohydrolase II (25drapp) | GTP C10H12N5O14P3 + 3 H2O => 2,5-Diamino-6-(ribosylamino)-4-(3H)-pyrimidinone 5'-phosphate + Formate + 2 H+ + Diphosphate | cytosol | 3.5.4.25 | ribA | -
Diaminohydroxyphosphoribosylaminopryrimidine deaminase (25drapp) | 2,5-Diamino-6-(ribosylamino)-4-(3H)-pyrimidinone 5'-phosphate + H2O + H+ => 5-Amino-6-(5'-phosphoribosylamino)uracil + Ammonium | cytosol | 3.5.4.26 | ribD | -
5-amino-6-(5-phosphoribosylamino)uracil reductase | 5-Amino-6-(5'-phosphoribosylamino)uracil + H+ + NADPH => 5-Amino-6-(5'-phosphoribitylamino)uracil + NADP+ | cytosol | 1.1.1.193 | ribD | -
Pyrimidine phosphatase | 5-Amino-6-(5'-phosphoribitylamino)uracil + H2O => 4-(1-D-Ribitylamino)-5-aminouracil + Phosphate | cytosol | 3.1.3.-, 3.1.3.104 | - | -
Lipoyl(octanoyl) transferase | H+ + Octanoyl-ACP (n-C8:0ACP) => Acyl carrier protein + Octanoate (protein bound) | cytosol | - | lipB | -
Isochorismate synthase | Chorismate <=> Isochorismate | cytosol | 5.4.4.2 | menF | -
Isochorismatase | H2O + Isochorismate => 2,3-Dihydro-2,3-dihydroxybenzoate + Pyruvate | cytosol | 3.3.2.1 | entB | -
2,3-dihydro-2,3-dihydroxybenzoate dehydrogenase | 2,3-Dihydro-2,3-dihydroxybenzoate + NAD+ <=> 2,3-Dihydroxybenzoate + H+ + NADH | cytosol | 1.3.1.28 | entA | -
2,3-dihydroxybenzoate adenylate synthase | 2,3-Dihydroxybenzoate + ATP C10H12N5O13P3 + H+ => (2,3-Dihydroxybenzoyl)adenylate + Diphosphate | cytosol | 2.7.7.58 | entE | -
Enterochelin synthase | 3 (2,3-Dihydroxybenzoyl)adenylate + 3 L-seryl-AMP => 6 AMP C10H12N5O7P + Enterochelin + 9 H+ | cytosol | - | entD | -
Isochorismate synthase | Chorismate => Isochorismate | cytosol | 5.4.4.2 | entC | -
Lipoate-ATP adenylate transferase | ATP C10H12N5O13P3 + Lipoate => Lipoyl-AMP + Diphosphate | cytosol | 2.7.7.63, 6.3.1.20 | lplA | -
Lipoyl-adenylate protein ligase | Lipoyl-AMP => AMP C10H12N5O7P + Lipoate (protein bound) | cytosol | - | lplA | -
Malonyl-CoA methyltransferase | S-Adenosyl-L-methionine + Malonyl CoA C24H33N7O19P3S => S-Adenosyl-L-homocysteine + Malonyl-CoA methyl ester | cytosol | - | bioC | -
3-Oxo-glutaryl-[ACP] methyl ester synthase | H+ + Malonyl-[acyl-carrier protein] + Malonyl-CoA methyl ester => CO2 + CoA + 3-Oxo-glutaryl-[acyl-carrier protein] methyl ester | cytosol | - | fabH | -
3-Oxo-glutaryl-[ACP] methyl ester reductase | H+ + NADPH + 3-Oxo-glutaryl-[acyl-carrier protein] methyl ester => 3-Hydroxyglutaryl-[acyl-carrier protein] methyl ester + NADP+ | cytosol | - | fabG | -
3-Oxo-glutaryl-[ACP] methyl ester dehydratase | 3-Hydroxyglutaryl-[acyl-carrier protein] methyl ester => Enoylglutaryl-[acyl-carrier protein] methyl ester + H2O | cytosol | 4.2.1.59 | fabZ | -
Enoylglutaryl-[ACP] methyl ester reductase | Enoylglutaryl-[acyl-carrier protein] methyl ester + H+ + NADPH => Glutaryl-[acyl-carrier protein] methyl ester + NADP+ | cytosol | 1.3.1.10 | fabI | -
3-Oxo-pimeloyl-[ACP] methyl ester synthase | Glutaryl-[acyl-carrier protein] methyl ester + H+ + Malonyl-[acyl-carrier protein] => Acyl carrier protein + CO2 + 3-Oxo-pimeloyl-[acyl-carrier protein] methyl ester | cytosol | - | fabB | -
3-Oxo-pimeloyl-[ACP] methyl ester reductase | H+ + NADPH + 3-Oxo-pimeloyl-[acyl-carrier protein] methyl ester => 3-Hydroxypimeloyl-[acyl-carrier protein] methyl ester + NADP+ | cytosol | - | fabG | -
3-Oxo-pimeloyl-[ACP] methyl ester dehydratase | 3-Hydroxypimeloyl-[acyl-carrier protein] methyl ester => Enoylpimeloyl-[acyl-carrier protein] methyl ester + H2O | cytosol | 4.2.1.59 | fabZ | -
Enoylpimeloyl-[ACP] methyl ester reductase | Enoylpimeloyl-[acyl-carrier protein] methyl ester + H+ + NADPH => NADP+ + Pimeloyl-[acyl-carrier protein] methyl ester | cytosol | 1.3.1.10 | fabI | -
Pimeloyl-[ACP] methyl ester esterase | H2O + Pimeloyl-[acyl-carrier protein] methyl ester => Methanol + Pimeloyl-[acyl-carrier protein] | cytosol | 3.1.1.85 | bioH | -
3-methyl-2-oxobutanoate hydroxymethyltransferase | 3-Methyl-2-oxobutanoate + H2O + 5,10-Methylenetetrahydrofolate => 2-Dehydropantoate + 5,6,7,8-Tetrahydrofolate | cytosol | 2.1.2.11 | panB | -
2-dehydropantoate 2-reductase | 2-Dehydropantoate + H+ + NADPH => NADP+ + (R)-Pantoate | cytosol | 1.1.1.169 | panE or ilvC | -
NAD diphosphatase | H2O + NAD+ => AMP C10H12N5O7P + 2 H+ + NMN C11H14N2O8P | cytosol | 3.6.1.22, 3.6.1.9 | ligA or nudC | -
Nicotinamide-nucleotide adenylyltransferase | ATP C10H12N5O13P3 + H+ + NMN C11H14N2O8P => NAD+ + Diphosphate | cytosol | 2.7.7.1, 2.7.7.18 | nadD or nadR | -
Nicotinamidase | H2O + Nicotinamide => Nicotinate + Ammonium | cytosol | 3.5.1.19 | pncA | -
NAD kinase | ATP C10H12N5O13P3 + NAD+ => ADP C10H12N5O10P2 + H+ + NADP+ | cytosol | 2.7.1.23 | nadK | -
NAD synthase (nh3) | ATP C10H12N5O13P3 + Deamino-NAD+ + Ammonium => AMP C10H12N5O7P + H+ + NAD+ + Diphosphate | cytosol | 6.3.1.5, 6.3.5.1 | nadE | -
Octanoate non-lipoylated apo domain ligase | ATP C10H12N5O13P3 + H+ + Octanoate (n-C8:0) => AMP C10H12N5O7P + Octanoate (protein bound) + Diphosphate | cytosol | - | lplA | -
SUF [4Fe-4S] Reduction | FADH2 + 2 H+ + SufBCD with two bound [2Fe-2S] clusters => FAD + SufBCD with bound [4Fe-4S] cluster | cytosol | - | sufD and sufC and sufB | -
SUF [4Fe-4S] Transfer | 4 H+ + SufBCD with bound [4Fe-4S] cluster => [4Fe-4S] iron-sulfur cluster + SufBCD scaffold complex | cytosol | - | sufD and sufC and sufB and sufA | -
(L-seryl)adenylate synthase | ATP C10H12N5O13P3 + H+ + L-Serine <=> Diphosphate + L-seryl-AMP | cytosol | - | entF | -
Pyridoxamine kinase | ATP C10H12N5O13P3 + Pyridoxamine => ADP C10H12N5O10P2 + H+ + Pyridoxamine 5'-phosphate | cytosol | 2.7.1.35 | pdxK | -
Pyridoxine kinase | ATP C10H12N5O13P3 + Pyridoxine => ADP C10H12N5O10P2 + H+ + Pyridoxine 5'-phosphate | cytosol | 2.7.1.35 | pdxK | -
Thiamine kinase | ATP C10H12N5O13P3 + Thiamin => ADP C10H12N5O10P2 + H+ + Thiamin monophosphate | cytosol | 2.7.1.89 | thiK | -
Tyrosine lyase | S-Adenosyl-L-methionine + NADPH + L-Tyrosine => P-Cresol + 5'-Deoxyadenosine + Dehydroglycine + H+ + L-Methionine + NADP+ | cytosol | 4.1.99.19 | thiG | -